One subsystem of AraGEM3 (AsaLap/PlantGEMs), a genome-scale metabolic model of Arabidopsis thaliana: 3 reactions and 5 genes.

reaction | equation | compartment | EC | gene rule | PMID
acetyl-CoA C-acyltransferase, putative / 3-ketoacyl-CoA thiolase, putative | 7-Methyl-3-oxo-6-octenoyl-CoA + CoA_c → 5-Methylhex-4-enoyl-CoA + Acetyl-CoA | cytosol | 2.3.1.16 | PKT4 or PKT3 or KAT5 | -
enoyl-CoA hydratase/isomerase family protein | (2E)-5-Methylhexa-2,4-dienoyl-CoA + H2O_c → 3-Hydroxy-5-methylhex-4-enoyl-CoA | cytosol | 4.2.1.17 | ECHIA or AT4G16800 | -
acetyl-CoA C-acyltransferase, putative / 3-ketoacyl-CoA thiolase, putative | 5-Methyl-3-oxo-4-hexenoyl-CoA + CoA_c → 3-Methylcrotonyl-CoA + Acetyl-CoA | cytosol | 2.3.1.16 | PKT4 or PKT3 or KAT5 | -

Subsystem: Geraniol degradation